De Novo Triacylglycerol Biosynthesis TG(18:1(9Z)/15:0/22:4(7Z,10Z,13Z,16Z)) (SMP0171293)

Organism: Rattus norvegicus
Category: Metabolite Pathway / Metabolic
Propagated by homology from SMP0022160

Summary:
A triglyceride (TG, triacylglycerol, TAG, or triacylglyceride) is an ester derived from glycerol and three fatty acids. Triglycerides are the main constituents of body fat in humans and other animals, as well as vegetable fat. They are also present in the blood to enable the bidirectional transference of adipose fat and blood glucose from the liver, and are a major component of human skin oils. (Wikipedia) De novo biosynthesis of triglycerides is also known as the phosphatidic acid pathway, and it is mainly associated with the liver and adipose tissue. All membrane-localized enzymes are coloured dark green in the image. First, dihydroxyacetone phosphate (or glycerone phosphate) from glycolysis is used by the cytosolic enzyme glycerol-3-phosphate dehydrogenase [NAD(+)] to synthesize sn-glycerol 3-phosphate. Second, the mitochondrial outer membrane enzyme glycerol-3-phosphate acyltransferase esterifies an acyl-group to the sn-1 position of sn-glycerol 3-phosphate to form 1-acyl-sn-glycerol 3-phosphate (lysophosphatidic acid or LPA). The next three steps are localized to the endoplasmic reticulum membrane. The enzyme 1-acyl-sn-glycerol-3-phosphate acyltransferase converts LPA into phosphatidic acid (1,2-diacyl-sn-glycerol 3-phosphate) by esterifying an acyl-group to the sn-2 position of the glycerol backbone. Next, magnesium-dependent phosphatidate phosphatase catalyzes the conversion of phosphatidic acid into diacylglycerol. Last, the enzyme diacylglycerol O-acyltransferase synthesizes triacylglycerol from diacylglycerol and a fatty acyl-CoA.

Reactions among these elements:
1. Dihydroxyacetone phosphate + NADH => Glycerol 3-phosphate + NAD; catalysed by Glycerol-3-phosphate dehydrogenase [NAD(+)], cytoplasmic
2. Oleoyl-CoA + Glycerol 3-phosphate => Coenzyme A + LysoPA(18:1(9Z)/0:0); catalysed by Glycerol-3-phosphate acyltransferase (Gpat2), glycerol-3-phosphate acyltransferase
3. LysoPA(18:1(9Z)/0:0) + Pentadecanoyl-CoA => Coenzyme A + PA(18:1(9Z)/15:0); catalysed by 1-Acyl-sn-glycerol-3-phosphate acyltransferase
4. PA(18:1(9Z)/15:0) + Water => DG(18:1(9Z)/15:0/0:0) + Phosphate; catalysed by Phosphatidate phosphatase
5. DG(18:1(9Z)/15:0/0:0) + Adrenoyl-CoA => TG(18:1(9Z)/15:0/22:4(7Z,10Z,13Z,16Z)) + Coenzyme A; catalysed by Diacylglycerol O-acyltransferase

Proteins:
Glycerol-3-phosphate dehydrogenase [NAD(+)], cytoplasmic (Gpd1, Q5I0F4)

Metabolites:
Adrenoyl-CoA; Coenzyme A; DG(18:1(9Z)/15:0/0:0); Dihydroxyacetone phosphate; Glycerol 3-phosphate; Hydrogen Ion; LysoPA(18:1(9Z)/0:0); NAD; NADH; Oleoyl-CoA; PA(18:1(9Z)/15:0); Pentadecanoyl-CoA; Phosphate; TG(18:1(9Z)/15:0/22:4(7Z,10Z,13Z,16Z)); Water

References:
PMID 15057822, PMID 22673903